Pathway: Metabolic pathways - Flagellimonas lutaonensis (part 6 of 6)
KEGG pathway mlt01100
Organism: Flagellimonas lutaonensis (Prokaryotes > Bacteria > Bacteroidota > Flagellimonas)
The steps and any description are KEGG's general ones. This genome's genes are matched to them by orthology.

## Further reactions
  Biotinyl-5'-AMP <=> Holo-[carboxylase]. Biotinyl-5'-AMP + Apo-[carboxylase] <=> AMP + Holo-[carboxylase] (R05145, EC 6.3.4.15). Catalysed by BirA family transcriptional regulator, biotin operon repressor / biotin---[acetyl-CoA-carboxylase] ligase: VC82_2204.
  HCO3- <=> CO2. HCO3- + H+ <=> CO2 + H2O (R10092, EC 4.2.1.1). Catalysed by carbonic anhydrase: VC82_1239.
  alpha-Maltose 1-phosphate <=> Amylose. alpha-Maltose 1-phosphate + Amylose(n) <=> Orthophosphate + Amylose(n+2) (R09994, EC 2.4.99.16). Catalysed by starch synthase (maltosyl-transferring): VC82_334.
  Starch <=> alpha-D-Glucose. Starch + H2O <=> D-Glucose + Starch (R01790, EC 3.2.1.3). Catalysed by glucan 1,4-alpha-glucosidase: VC82_116.
  Starch <=> Dextrin. Starch <=> Dextrin + Maltose (R02112, EC 3.2.1.1). Catalysed by alpha-amylase: VC82_42; maltose alpha-D-glucosyltransferase / alpha-amylase: VC82_333.
  Maltodextrin <=> Maltose. Maltodextrin + H2O <=> Maltose (R11262, EC 3.2.1.1). Catalysed by alpha-amylase: VC82_42; maltose alpha-D-glucosyltransferase / alpha-amylase: VC82_333.
  Maltose <=> D-Glucose. Maltose + H2O <=> 2 D-Glucose (R00028, EC 3.2.1.20). Catalysed by alpha-glucosidase: VC82_331.
  Maltose <=> D-Glucose. Maltose + Orthophosphate <=> D-Glucose + beta-D-Glucose 1-phosphate (R01555, EC 2.4.1.8). Catalysed by maltose phosphorylase: VC82_1037.
  Maltose <=> alpha,alpha-Trehalose (R01557, EC 5.4.99.16). Catalysed by maltose alpha-D-glucosyltransferase / alpha-amylase: VC82_333.
  Tetrahydrobiopterin <=> 4a-Hydroxytetrahydrobiopterin. L-Phenylalanine + Tetrahydrobiopterin + Oxygen <=> L-Tyrosine + 4a-Hydroxytetrahydrobiopterin (R07211, EC 1.14.16.1). Catalysed by phenylalanine-4-hydroxylase: VC82_893.
  4a-Hydroxytetrahydrobiopterin <=> Dihydrobiopterin. 4a-Hydroxytetrahydrobiopterin <=> Dihydrobiopterin + H2O (R04734, EC 4.2.1.96). Catalysed by 4a-hydroxytetrahydrobiopterin dehydratase: VC82_2460.
  Tetrahydrobiopterin <=> 7,8-Dihydrobiopterin. Tetrahydrobiopterin + NADP+ <=> 7,8-Dihydrobiopterin + NADPH + H+ (R11765, EC 1.5.1.3). Catalysed by dihydrofolate reductase: VC82_2016.
  O-Acetyl-L-serine <=> S-Sulfo-L-cysteine. O-Acetyl-L-serine + Thiosulfate <=> S-Sulfo-L-cysteine + Acetate (R03132, EC 2.5.1.144). Catalysed by S-sulfo-L-cysteine synthase (O-acetyl-L-serine-dependent): VC82_2766.
  Naringenin <=> Naringenin 7-O-beta-D-glucoside. Naringenin 7-O-beta-D-glucoside + H2O <=> Naringenin + beta-D-Glucose (R13081, EC 3.2.1.21). Catalysed by beta-glucosidase: VC82_413.
  L-2,4-Diaminobutanoate <=> 1,3-Diaminopropane. L-2,4-Diaminobutanoate <=> 1,3-Diaminopropane + CO2 (R07650, EC 4.1.1.86). Catalysed by L-2,4-diaminobutyrate decarboxylase: VC82_95.
  (S)-4-Hydroxymandelonitrile <=> Dhurrin. Dhurrin + H2O <=> (S)-4-Hydroxymandelonitrile + beta-D-Glucose (R10035, EC 3.2.1.21). Catalysed by beta-glucosidase: VC82_413.
  Ethanolamine phosphate <=> Acetaldehyde. Ethanolamine phosphate + H2O <=> Acetaldehyde + Ammonia + Orthophosphate (R00748, EC 4.2.3.2). Catalysed by ethanolamine-phosphate phospho-lyase: VC82_1162.
  Molybdoenzyme molybdenum cofactor <=> Guanylyl molybdenum cofactor. Molybdoenzyme molybdenum cofactor + GTP <=> Guanylyl molybdenum cofactor + Diphosphate (R11581, EC 2.7.7.77). Catalysed by molybdenum cofactor guanylyltransferase: VC82_2811.
  Molybdoenzyme molybdenum cofactor <=> Cytidylyl molybdenum cofactor. Molybdoenzyme molybdenum cofactor + CTP <=> Cytidylyl molybdenum cofactor + Diphosphate (R11582, EC 2.7.7.76). Catalysed by molybdenum cofactor cytidylyltransferase: VC82_2816.
  5-Oxoproline <=> L-Glutamate. ATP + 5-Oxoproline + 2 H2O <=> ADP + Orthophosphate + L-Glutamate (R00251, EC 3.5.2.9). Catalysed by 5-oxoprolinase (ATP-hydrolysing) subunit A: VC82_2928.
  Propanoate <=> Propanoyl-CoA. ATP + Propanoate + CoA <=> AMP + Diphosphate + Propanoyl-CoA (R00925, EC 6.2.1.1). Catalysed by acetyl-CoA synthetase: VC82_2557.
  Propanoate <=> Propanoyl phosphate. ATP + Propanoate <=> ADP + Propanoyl phosphate (R01353, EC 2.7.2.1). Catalysed by acetate kinase: VC82_562.
  D-Tagatose 6-phosphate <=> D-Tagatose 1,6-bisphosphate. D-Tagatose 6-phosphate + ATP <=> D-Tagatose 1,6-bisphosphate + ADP (R03236, EC 2.7.1.11). Catalysed by 6-phosphofructokinase 1: VC82_1858, VC82_2471; 6-phosphofructokinase 2: VC82_584.
  D-Tagatose 6-phosphate <=> D-Tagatose 1,6-bisphosphate. CTP + D-Tagatose 6-phosphate <=> CDP + D-Tagatose 1,6-bisphosphate (R03237, EC 2.7.1.11). Catalysed by 6-phosphofructokinase 1: VC82_1858, VC82_2471; 6-phosphofructokinase 2: VC82_584.
  D-Tagatose 6-phosphate <=> D-Tagatose 1,6-bisphosphate. UTP + D-Tagatose 6-phosphate <=> UDP + D-Tagatose 1,6-bisphosphate (R03238, EC 2.7.1.11). Catalysed by 6-phosphofructokinase 1: VC82_1858, VC82_2471; 6-phosphofructokinase 2: VC82_584.
  D-Tagatose 6-phosphate <=> D-Tagatose 1,6-bisphosphate. ITP + D-Tagatose 6-phosphate <=> IDP + D-Tagatose 1,6-bisphosphate (R03239, EC 2.7.1.11). Catalysed by 6-phosphofructokinase 1: VC82_1858, VC82_2471; 6-phosphofructokinase 2: VC82_584.
  4-Aminobutyraldehyde <=> 4-Aminobutanoate. 4-Aminobutyraldehyde + NADP+ + H2O <=> 4-Aminobutanoate + NADPH + H+ (R01986, EC 1.2.1.3). Catalysed by aldehyde dehydrogenase (NAD+): VC82_1605.
  4-Aminobutyraldehyde <=> 4-Aminobutanoate. 4-Aminobutyraldehyde + NAD+ + H2O <=> 4-Aminobutanoate + NADH + H+ (R02549, EC 1.2.1.3). Catalysed by aldehyde dehydrogenase (NAD+): VC82_1605.
  Putrescine <=> N-Acetylputrescine. Acetyl-CoA + Putrescine <=> CoA + N-Acetylputrescine (R01154, EC 2.3.1.57). Catalysed by diamine N-acetyltransferase: VC82_7.
  N1-(3-Aminopropyl)agmatine <=> Spermidine. N1-(3-Aminopropyl)agmatine + H2O <=> Spermidine + Urea (R10347, EC 3.5.3.24). Catalysed by N1-aminopropylagmatine ureohydrolase: VC82_1629.
  L-Glutamate 5-semialdehyde <=> L-Glutamate. L-Glutamate 5-semialdehyde + NAD+ + H2O <=> L-Glutamate + NADH + H+ (R00245, EC 1.2.1.88). Catalysed by 1-pyrroline-5-carboxylate dehydrogenase: VC82_2135.
  3'-Phosphoadenylyl sulfate <=> Adenylyl sulfate. 3'-Phosphoadenylyl sulfate + H2O <=> Adenylyl sulfate + Orthophosphate (R00508, EC 3.1.3.7). Catalysed by bifunctional oligoribonuclease and PAP phosphatase NrnA: VC82_268.
  sn-Glycerol 3-phosphate <=> Glycerone phosphate. sn-Glycerol 3-phosphate + NAD+ <=> Glycerone phosphate + NADH + H+ (R00842, EC 1.1.1.94). Catalysed by glycerol-3-phosphate dehydrogenase (NAD(P)+): VC82_1211.
  sn-Glycerol 3-phosphate <=> Glycerone phosphate. sn-Glycerol 3-phosphate + NADP+ <=> Glycerone phosphate + NADPH + H+ (R00844, EC 1.1.1.94). Catalysed by glycerol-3-phosphate dehydrogenase (NAD(P)+): VC82_1211.
  sn-Glycerol 3-phosphate <=> Glycerol. ATP + Glycerol <=> ADP + sn-Glycerol 3-phosphate (R00847, EC 2.7.1.30). Catalysed by glycerol kinase: VC82_1031.
  sn-Glycerol 3-phosphate <=> Glycerone phosphate. sn-Glycerol 3-phosphate + FAD <=> Glycerone phosphate + FADH2 (R00848, EC 1.1.5.3). Catalysed by glycerol-3-phosphate dehydrogenase: VC82_1212.
  N-Acetyl-D-glucosamine 6-phosphate <=> N-Acetylmuramic acid 6-phosphate. (R)-Lactate + N-Acetyl-D-glucosamine 6-phosphate <=> N-Acetylmuramic acid 6-phosphate + H2O (R08555, EC 4.2.1.126). Catalysed by N-acetylmuramic acid 6-phosphate etherase: VC82_234.
  1-Aminocyclopropane-1-carboxylate <=> 2-Oxobutanoate. 1-Aminocyclopropane-1-carboxylate + H2O <=> 2-Oxobutanoate + Ammonia (R00997, EC 3.5.99.7). Catalysed by 1-aminocyclopropane-1-carboxylate deaminase: VC82_889.
  Globotriaosylceramide <=> Globoside. H2O + Globoside <=> N-Acetyl-D-galactosamine + Globotriaosylceramide (R05963, EC 3.2.1.52). Catalysed by hexosaminidase: VC82_416.
  GM3 <=> GM2. GM2 + H2O <=> GM3 + N-Acetyl-D-galactosamine (R06004, EC 3.2.1.52). Catalysed by hexosaminidase: VC82_416.
  4-Deoxy-L-threo-hex-4-enopyranuronate <=> 5-Dehydro-4-deoxy-D-glucuronate (R13196, EC 4.2.99.25). Catalysed by unsaturated pyranuronate lyase: VC82_792.
  CDP-diacylglycerol + Phosphatidylglycerol <=> Cardiolipin. Phosphatidylglycerol + CDP-diacylglycerol <=> Cardiolipin + CMP (R02030, EC 2.7.8.41). Catalysed by cardiolipin synthase (CMP-forming): VC82_605.
  Cardiolipin <=> Phosphatidylglycerol. 2 Phosphatidylglycerol <=> Cardiolipin + Glycerol (R07390, EC 2.7.8.-). Catalysed by cardiolipin synthase A/B: VC82_191.
  D-Glucose 6-phosphate <=> D-Glucose. ATP + D-Glucose <=> ADP + D-Glucose 6-phosphate (R00299, EC 2.7.1.2). Catalysed by glucokinase: VC82_1732, VC82_1983.
  D-Glucose 6-phosphate <=> D-Fructose 6-phosphate (R00771, EC 5.3.1.9). Catalysed by glucose-6-phosphate isomerase: VC82_1178.
  Lactosylceramide sulfate <=> Gangliotriaosylceramide-II3 sulfate. Gangliotriaosylceramide-II3 sulfate + H2O <=> Lactosylceramide sulfate + N-Acetyl-D-galactosamine (R12963, EC 3.2.1.52). Catalysed by hexosaminidase: VC82_416.
  Glutathione <=> Cys-Gly. Glutathione + H2O <=> Cys-Gly + L-Glutamate (R00494, EC 3.4.19.13). Catalysed by gamma-glutamyltranspeptidase / glutathione hydrolase: VC82_2881.
  Cys-Gly <=> Glycine + L-Cysteine. Cys-Gly + H2O <=> L-Cysteine + Glycine (R00899, EC 3.4.11.2). Catalysed by aminopeptidase N: VC82_2912.
  Glutathione <=> (5-L-Glutamyl)-L-amino acid. Glutathione + L-Amino acid <=> Cys-Gly + (5-L-Glutamyl)-L-amino acid (R01262, EC 2.3.2.2). Catalysed by gamma-glutamyltranspeptidase / glutathione hydrolase: VC82_2881.
  R-S-Glutathione <=> R-S-Cysteinylglycine. R-S-Glutathione + H2O <=> R-S-Cysteinylglycine + L-Glutamate (R03916, EC 2.3.2.2). Catalysed by gamma-glutamyltranspeptidase / glutathione hydrolase: VC82_2881.
  R-S-Cysteinylglycine <=> S-Substituted L-cysteine. R-S-Cysteinylglycine + H2O <=> S-Substituted L-cysteine + Glycine (R04951, EC 3.4.11.2). Catalysed by aminopeptidase N: VC82_2912.
  Nitroalkane <=> Nitrite. Ethylnitronate + Oxygen + Reduced FMN <=> Acetaldehyde + Nitrite + FMN + H2O (R00025, EC 1.13.12.16). Catalysed by nitronate monooxygenase: VC82_1201.
  4-Hydroxy-2-oxoglutarate <=> Glyoxylate. 4-Hydroxy-2-oxoglutarate <=> Pyruvate + Glyoxylate (R00470, EC 4.1.3.42). Catalysed by 2-dehydro-3-deoxyphosphogluconate aldolase / (4S)-4-hydroxy-2-oxoglutarate aldolase: VC82_1990.
  L-Asparagine <=> L-Aspartate. L-Asparagine + H2O <=> L-Aspartate + Ammonia (R00485, EC 3.5.1.1). Catalysed by L-asparaginase: VC82_1880.
  Nitrile <=> Ammonia. Nitrile + 2 H2O <=> Carboxylate + Ammonia (R00540, EC 3.5.5.1). Catalysed by nitrilase: VC82_1025.
  L-Asparagine <=> L-Aspartate. ATP + L-Aspartate + L-Glutamine + H2O <=> AMP + Diphosphate + L-Asparagine + L-Glutamate (R00578, EC 6.3.5.4). Catalysed by asparagine synthase (glutamine-hydrolysing): VC82_673.
  ITP <=> IMP. ITP + H2O <=> IMP + Diphosphate (R00720, EC 3.6.1.66). Catalysed by XTP/dITP diphosphohydrolase: VC82_39.
  ITP <=> IDP. ATP + IDP <=> ADP + ITP (R00722, EC 2.7.4.6). Catalysed by nucleoside-diphosphate kinase: VC82_266.
  Ethanol <=> Acetaldehyde. Ethanol + NADP+ <=> Acetaldehyde + NADPH + H+ (R00746, EC 1.1.1.2). Catalysed by alcohol/geraniol dehydrogenase (NADP+): VC82_719.
  Dolichyl phosphate D-mannose <=> GDP-mannose + Dolichyl phosphate. GDP-mannose + Dolichyl phosphate <=> GDP + Dolichyl phosphate D-mannose (R01009, EC 2.4.1.83). Catalysed by dolichol-phosphate mannosyltransferase: VC82_1076.
  O-Acetyl-L-homoserine <=> L-Homocysteine. O-Acetyl-L-homoserine + Hydrogen sulfide <=> L-Homocysteine + Acetate (R01287, EC 2.5.1.49). Catalysed by O-acetylhomoserine (thiol)-lyase: VC82_2046.
  2-Oxosuccinamate <=> Oxaloacetate. 2-Oxosuccinamate + H2O <=> Oxaloacetate + Ammonia (R00348, EC 3.5.1.3). Catalysed by omega-amidase: VC82_1169.
  Acyl-[acyl-carrier protein] <=> trans-2,3-Dehydroacyl-[acyl-carrier protein]. Acyl-[acyl-carrier protein] + NADP+ <=> trans-2,3-Dehydroacyl-[acyl-carrier protein] + NADPH + H+ (R01404, EC 1.3.1.10). Catalysed by enoyl-[acyl-carrier protein] reductase I: VC82_3031.
  D-Xylose <=> D-Xylulose (R01432, EC 5.3.1.5). Catalysed by xylose isomerase: VC82_1730.
  Cob(I)alamin <=> Cobamide coenzyme. ATP + Cob(I)alamin <=> Triphosphate + Cobamide coenzyme (R01492, EC 2.5.1.17). Catalysed by cob(I)alamin adenosyltransferase: VC82_389.
  Deoxycytidine <=> dCMP. dCMP + H2O <=> Deoxycytidine + Orthophosphate (R01664, EC 3.1.3.5). Catalysed by 5'/3'-nucleotidase: VC82_977.
  Deoxycytidine <=> dCMP. ATP + Deoxycytidine <=> ADP + dCMP (R01666, EC 2.7.1.74). Catalysed by deoxyadenosine/deoxycytidine kinase: VC82_2042.
  Pyridoxal <=> Pyridoxamine. Pyridoxamine + H2O + Oxygen <=> Pyridoxal + Ammonia + Hydrogen peroxide (R01710, EC 1.4.3.5). Catalysed by pyridoxamine 5'-phosphate oxidase: VC82_2401.
  Pyridoxal <=> Pyridoxine. Pyridoxine + Oxygen <=> Pyridoxal + Hydrogen peroxide (R01711, EC 1.4.3.5). Catalysed by pyridoxamine 5'-phosphate oxidase: VC82_2401.
  (R)-S-Lactoylglutathione <=> (R)-Lactate. (R)-S-Lactoylglutathione + H2O <=> Glutathione + (R)-Lactate (R01736, EC 3.1.2.6). Catalysed by hydroxyacylglutathione hydrolase: VC82_1608.
  O-Acetyl-L-homoserine <=> L-Homocysteine. O-Acetyl-L-homoserine + Thiosulfate + Thioredoxin + H+ <=> L-Homocysteine + Sulfite + Thioredoxin disulfide + Acetate (R02026). Catalysed by O-acetylhomoserine (thiol)-lyase: VC82_2046.
  Imidazole-4-acetaldehyde <=> Imidazole-4-acetate. Imidazole-4-acetaldehyde + NAD+ + H2O <=> Imidazole-4-acetate + NADH + H+ (R04065, EC 1.2.1.3). Catalysed by aldehyde dehydrogenase (NAD+): VC82_1605.
  (S)-Lactaldehyde <=> Methylglyoxal. (S)-Lactaldehyde + NADP+ <=> Methylglyoxal + NADPH + H+ (R02260, EC 1.1.1.283). Catalysed by methylglyoxal/glyoxal reductase: VC82_1415.
  Nicotinamide-beta-riboside <=> Nicotinamide. Nicotinamide-beta-riboside + Orthophosphate <=> Nicotinamide + alpha-D-Ribose 1-phosphate (R02294, EC 2.4.2.1). Catalysed by purine-nucleoside phosphorylase: VC82_999; purine-nucleoside phosphorylase: VC82_2891, VC82_571.
  Nicotinamide-beta-riboside <=> Nicotinamide D-ribonucleotide. Nicotinamide D-ribonucleotide + H2O <=> Nicotinamide-beta-riboside + Orthophosphate (R02323, EC 3.1.3.5). Catalysed by 5'/3'-nucleotidase: VC82_977.
  Nicotinamide D-ribonucleotide <=> NAD+. ATP + Nicotinamide D-ribonucleotide <=> Diphosphate + NAD+ (R00137, EC 2.7.7.18). Catalysed by nicotinate-nucleotide adenylyltransferase: VC82_1560.
  Deoxycytidine <=> Deoxyuridine. Deoxycytidine + H2O <=> Deoxyuridine + Ammonia (R02485, EC 3.5.4.5). Catalysed by cytidine deaminase: VC82_826.
  Deoxyuridine <=> dUMP. ATP + Deoxyuridine <=> ADP + dUMP (R02099, EC 2.7.1.21). Catalysed by thymidine kinase: VC82_1279.
  Deoxyuridine <=> dUMP. dUMP + H2O <=> Deoxyuridine + Orthophosphate (R02102, EC 3.1.3.5). Catalysed by 5'/3'-nucleotidase: VC82_977.
  Deoxyuridine <=> Uracil. Deoxyuridine + Orthophosphate <=> Uracil + 2-Deoxy-D-ribose 1-phosphate (R02484, EC 2.4.2.3, 2.4.2.1). Catalysed by uridine phosphorylase: VC82_2851; purine-nucleoside phosphorylase: VC82_999; purine-nucleoside phosphorylase: VC82_2891, VC82_571.
  beta-D-Fructose 6-phosphate <=> alpha-D-Glucose 6-phosphate. alpha-D-Glucose 6-phosphate <=> beta-D-Fructose 6-phosphate (R02740, EC 5.3.1.9). Catalysed by glucose-6-phosphate isomerase: VC82_1178.
  2-Deoxy-D-ribose 5-phosphate <=> D-Glyceraldehyde 3-phosphate. 2-Deoxy-D-ribose 5-phosphate <=> D-Glyceraldehyde 3-phosphate + Acetaldehyde (R01066, EC 4.1.2.4). Catalysed by deoxyribose-phosphate aldolase: VC82_2892, VC82_570.
  3-Oxoacyl-[acyl-carrier protein] <=> (3R)-3-Hydroxyacyl-[acyl-carrier protein]. (3R)-3-Hydroxyacyl-[acyl-carrier protein] + NADP+ <=> 3-Oxoacyl-[acyl-carrier protein] + NADPH + H+ (R02767, EC 1.1.1.100). Catalysed by 3-oxoacyl-[acyl-carrier protein] reductase: VC82_1589, VC82_2744, VC82_793.
  (3R)-3-Hydroxyacyl-[acyl-carrier protein] <=> trans-2,3-Dehydroacyl-[acyl-carrier protein]. (3R)-3-Hydroxyacyl-[acyl-carrier protein] <=> trans-2,3-Dehydroacyl-[acyl-carrier protein] + H2O (R10208, EC 4.2.1.59). Catalysed by UDP-3-O-[3-hydroxymyristoyl] N-acetylglucosamine deacetylase / 3-hydroxyacyl-[acyl-carrier-protein] dehydratase: VC82_2739.
  UDP-N-acetylmuramoyl-L-alanine <=> UDP-N-acetylmuramoyl-L-alanyl-D-glutamate. ATP + UDP-N-acetylmuramoyl-L-alanine + D-Glutamate <=> ADP + Orthophosphate + UDP-N-acetylmuramoyl-L-alanyl-D-glutamate (R02783, EC 6.3.2.9). Catalysed by UDP-N-acetylmuramoylalanine--D-glutamate ligase: VC82_2107.
  UDP-N-acetylmuramoyl-L-alanyl-gamma-D-glutamyl-L-lysine <=> UDPMurNAc(oyl-L-Ala-D-gamma-Glu-L-Lys-D-Ala-D-Ala). ATP + UDP-N-acetylmuramoyl-L-alanyl-gamma-D-glutamyl-L-lysine + D-Alanyl-D-alanine <=> ADP + Orthophosphate + UDPMurNAc(oyl-L-Ala-D-gamma-Glu-L-Lys-D-Ala-D-Ala) (R04573, EC 6.3.2.10). Catalysed by UDP-N-acetylmuramoyl-tripeptide--D-alanyl-D-alanine ligase: VC82_829.
  UDPMurNAc(oyl-L-Ala-D-gamma-Glu-L-Lys-D-Ala-D-Ala) <=> MurAc(oyl-L-Ala-D-gamma-Glu-L-Lys-D-Ala-D-Ala)-diphospho-undecaprenol. UDPMurNAc(oyl-L-Ala-D-gamma-Glu-L-Lys-D-Ala-D-Ala) + di-trans,poly-cis-Undecaprenyl phosphate <=> UMP + MurAc(oyl-L-Ala-D-gamma-Glu-L-Lys-D-Ala-D-Ala)-diphospho-undecaprenol (R05629, EC 2.7.8.13). Catalysed by phospho-N-acetylmuramoyl-pentapeptide-transferase: VC82_2106.
  MurAc(oyl-L-Ala-D-gamma-Glu-L-Lys-D-Ala-D-Ala)-diphospho-undecaprenol <=> Undecaprenyl-diphospho-N-acetylmuramoyl-(N-acetylglucosamine)-L-alanyl-gamma-D-glutamyl-L-lysyl-D-alanyl-D-alanine. MurAc(oyl-L-Ala-D-gamma-Glu-L-Lys-D-Ala-D-Ala)-diphospho-undecaprenol + UDP-N-acetyl-alpha-D-glucosamine <=> Undecaprenyl-diphospho-N-acetylmuramoyl-(N-acetylglucosamine)-L-alanyl-gamma-D-glutamyl-L-lysyl-D-alanyl-D-alanine + UDP (R05662, EC 2.4.1.227). Catalysed by UDP-N-acetylglucosamine--N-acetylmuramyl-(pentapeptide) pyrophosphoryl-undecaprenol N-acetylglucosamine transferase: VC82_2109.
  XTP <=> Xanthosine 5'-phosphate. XTP + H2O <=> Xanthosine 5'-phosphate + Diphosphate (R02720, EC 3.6.1.66). Catalysed by XTP/dITP diphosphohydrolase: VC82_39.
  Pantetheine <=> Pantetheine 4'-phosphate. ATP + Pantetheine <=> ADP + Pantetheine 4'-phosphate (R02971, EC 2.7.1.33). Catalysed by type III pantothenate kinase: VC82_992.
  UDP-N-acetylmuramoyl-L-alanine <=> UDP-N-acetylmuramate. ATP + UDP-N-acetylmuramate + L-Alanine <=> ADP + Orthophosphate + UDP-N-acetylmuramoyl-L-alanine (R03193, EC 6.3.2.8). Catalysed by UDP-N-acetylmuramate--alanine ligase: VC82_2110.
  4-Trimethylammoniobutanal <=> 4-Trimethylammoniobutanoate. 4-Trimethylammoniobutanal + NAD+ + H2O <=> 4-Trimethylammoniobutanoate + NADH + H+ (R03283, EC 1.2.1.3). Catalysed by aldehyde dehydrogenase (NAD+): VC82_1605.
  3-Carboxy-cis,cis-muconate <=> 3,4-Dihydroxybenzoate. 3,4-Dihydroxybenzoate + Oxygen <=> 3-Carboxy-cis,cis-muconate (R01631, EC 1.13.11.3). Catalysed by protocatechuate 3,4-dioxygenase, beta subunit: VC82_367.
  3'-AMP <=> Adenosine. 3'-AMP + H2O <=> Adenosine + Orthophosphate (R01562, EC 3.1.3.6). Catalysed by 5'/3'-nucleotidase: VC82_977.
  3'-UMP <=> Uridine. 3'-UMP + H2O <=> Uridine + Orthophosphate (R01877, EC 3.1.3.6). Catalysed by 5'/3'-nucleotidase: VC82_977.
  Carbamate <=> Carbamoyl phosphate. ATP + Carbamate <=> ADP + Carbamoyl phosphate (R01395, EC 6.3.5.5). Catalysed by carbamoyl-phosphate synthase large subunit: VC82_67; carbamoyl-phosphate synthase small subunit: VC82_740.
  D-Allose 6-phosphate <=> D-Allulose 6-phosphate (R09030, EC 5.3.1.6). Catalysed by ribose 5-phosphate isomerase B: VC82_1322.
  L-Selenocysteine <=> L-Alanine + Hydrogen selenide. L-Selenocysteine + Reduced acceptor <=> Hydrogen selenide + L-Alanine + Acceptor (R03599, EC 4.4.1.16). Catalysed by cysteine desulfurase / selenocysteine lyase: VC82_1458.
  3'-CMP <=> Cytidine. 3'-CMP + H2O <=> Cytidine + Orthophosphate (R02370, EC 3.1.3.6). Catalysed by 5'/3'-nucleotidase: VC82_977.
  Globoside <=> alpha-D-Galactosyl-(1->4)-beta-D-galactosyl-(1->4)-beta-D-glucosyl-(1<->1)-ceramide. alpha-D-Galactosyl-(1->4)-beta-D-galactosyl-(1->4)-beta-D-glucosyl-(1<->1)-ceramide + N-Acetyl-D-galactosamine <=> Globoside + H2O (R04184, EC 3.2.1.52). Catalysed by hexosaminidase: VC82_416.
  N-Acetyl-D-galactosaminyl-(N-acetylneuraminyl)-D-galactosyl-D-glucosylceramide <=> GM3. N-Acetyl-D-galactosaminyl-(N-acetylneuraminyl)-D-galactosyl-D-glucosylceramide + H2O <=> GM3 + N-Acetyl-D-galactosamine (R04586, EC 3.2.1.52). Catalysed by hexosaminidase: VC82_416.
  5-Hydroxyindoleacetaldehyde <=> 5-Hydroxyindoleacetate. 5-Hydroxyindoleacetaldehyde + NAD+ + H2O <=> 5-Hydroxyindoleacetate + H+ + NADH (R04903, EC 1.2.1.3). Catalysed by aldehyde dehydrogenase (NAD+): VC82_1605.
  Se-Methyl-L-selenocysteine <=> Methaneselenol. Se-Methyl-L-selenocysteine + H2O <=> Pyruvate + Ammonia + Methaneselenol (R09366, EC 4.4.1.1). Catalysed by cystathionine gamma-lyase: VC82_1195.
  L-Selenocystathionine <=> Selenohomocysteine. L-Selenocystathionine + H2O <=> Selenohomocysteine + Ammonia + Pyruvate (R04941, EC 4.4.1.13). Catalysed by cysteine-S-conjugate beta-lyase: VC82_2601.
  Selenohomocysteine <=> L-Selenomethionine. Selenohomocysteine + 5-Methyltetrahydropteroyltri-L-glutamate <=> L-Selenomethionine + Tetrahydropteroyltri-L-glutamate (R09365, EC 2.1.1.13). Catalysed by 5-methyltetrahydrofolate--homocysteine methyltransferase: VC82_2061.
  L-Selenomethionine <=> Methaneselenol. L-Selenomethionine + H2O <=> Methaneselenol + Ammonia + 2-Oxobutanoate (R04770, EC 4.4.1.1, 4.4.1.11). Catalysed by cystathionine gamma-lyase: VC82_1195; methionine-gamma-lyase: VC82_2945.
  L-Selenomethionine <=> Selenomethionyl-tRNA(Met). ATP + L-Selenomethionine + tRNA(Met) <=> AMP + Diphosphate + Selenomethionyl-tRNA(Met) (R04773, EC 6.1.1.10). Catalysed by methionyl-tRNA synthetase: VC82_1654.
  GA2 <=> Lactosylceramide. GA2 + H2O <=> Lactosylceramide + N-Acetyl-D-galactosamine (R03492, EC 3.2.1.52). Catalysed by hexosaminidase: VC82_416.
  Guanosine 3'-phosphate <=> Guanosine. Guanosine 3'-phosphate + H2O <=> Guanosine + Orthophosphate (R02148, EC 3.1.3.6). Catalysed by 5'/3'-nucleotidase: VC82_977.
  trans-3-Chloroacrylic acid <=> trans-3-Chloroallyl aldehyde. trans-3-Chloroallyl aldehyde + H2O <=> trans-3-Chloroacrylic acid + 2 H+ (R05237, EC 1.2.1.3). Catalysed by aldehyde dehydrogenase (NAD+): VC82_1605.
  cis-3-Chloroacrylic acid <=> cis-3-Chloroallyl aldehyde. cis-3-Chloroallyl aldehyde + H2O <=> cis-3-Chloroacrylic acid + 2 H+ (R05238, EC 1.2.1.3). Catalysed by aldehyde dehydrogenase (NAD+): VC82_1605.
  Chloroacetic acid <=> Chloroacetaldehyde. Chloroacetaldehyde + NAD+ + H2O <=> Chloroacetic acid + NADH + H+ (R05286, EC 1.2.1.3). Catalysed by aldehyde dehydrogenase (NAD+): VC82_1605.
  cis-2-Chloro-4-carboxymethylenebut-2-en-1,4-olide <=> 2-Chloromaleylacetate. cis-2-Chloro-4-carboxymethylenebut-2-en-1,4-olide + H2O <=> 2-Chloromaleylacetate (R05511, EC 3.1.1.45). Catalysed by carboxymethylenebutenolidase: VC82_2193.
  L-Allothreonine <=> Glycine. L-Allothreonine <=> Glycine + Acetaldehyde (R06171, EC 4.1.2.48). Catalysed by threonine aldolase: VC82_2645.
  (6Z,9Z,12Z)-Octadecatrienoic acid <=> Linoleate. Linoleate + 2 Reduced ferredoxin + Oxygen + 2 H+ <=> (6Z,9Z,12Z)-Octadecatrienoic acid + 2 Oxidized ferredoxin + 2 H2O (R07063, EC 1.14.19.46). Catalysed by sn-1 linoleoyl-lipid 6-desaturase: VC82_2131.
  4-Fluoromuconolactone <=> 2-Maleylacetate. 4-Fluoromuconolactone + H2O <=> 2-Maleylacetate + Hydrofluoric acid (R08121, EC 3.1.1.45). Catalysed by carboxymethylenebutenolidase: VC82_2193.
  Linamarin <=> Acetone cyanohydrin. Linamarin + H2O <=> Acetone cyanohydrin + beta-D-Glucose (R10040, EC 3.2.1.21). Catalysed by beta-glucosidase: VC82_413.
  L-Allothreonine <=> L-2-Amino-3-oxobutanoic acid. L-Allothreonine + NADP+ <=> L-2-Amino-3-oxobutanoic acid + NADPH + H+ (R10851, EC 1.1.1.381). Catalysed by 3-hydroxy acid dehydrogenase / malonic semialdehyde reductase: VC82_1228.
  (S)-2-Aminobutanoate <=> 2-Oxobutanoate. (S)-2-Aminobutanoate + 2-Oxoglutarate <=> 2-Oxobutanoate + L-Glutamate (R10991, EC 2.6.1.42). Catalysed by branched-chain amino acid aminotransferase: VC82_2570, VC82_493.
  gamma-L-Glutamyl-L-2-aminobutyrate <=> Ophthalmate. ATP + gamma-L-Glutamyl-L-2-aminobutyrate + Glycine <=> ADP + Orthophosphate + Ophthalmate (R10994, EC 6.3.2.3). Catalysed by glutathione synthase: VC82_2868.
  H. pylori KDO2-lipid IVA <=> Stearoyl-KDO2-lipid IVA. Octadecanoyl-[acyl-carrier protein] + H. pylori KDO2-lipid IVA <=> Stearoyl-KDO2-lipid IVA + Acyl-carrier protein (R12193, EC 2.3.1.-). Catalysed by Kdo2-lipid IVA lauroyltransferase/acyltransferase: VC82_2877.
  Daidzin <=> Daidzein. Daidzin + H2O <=> Daidzein + beta-D-Glucose (R13051, EC 3.2.1.21). Catalysed by beta-glucosidase: VC82_413.
  Acyl-[acyl-carrier protein] + Malonyl-[acyl-carrier protein] <=> 3-Oxoacyl-[acyl-carrier protein] + CO2 + Acyl-carrier protein (R02768, EC 2.3.1.179). Catalysed by 3-oxoacyl-[acyl-carrier-protein] synthase II: VC82_1138, VC82_1251.

## Other genes on the map
  VC82_1826: cytochrome C oxidase subunit III [K00406]
  VC82_1825: cytochrome C oxidase subunit IV [K00407]
  VC82_1397: ATP synthase subunit a [K02108]
  VC82_1399: F0F1 ATP synthase subunit B [K02109]
  VC82_1398: ATP synthase subunit c [K02110]
  VC82_1401: F0F1 ATP synthase subunit alpha [K02111; EC 7.1.2.2, 7.2.2.1]
  VC82_1147: ATP synthase subunit beta [K02112; EC 7.1.2.2, 7.2.2.1]
  VC82_1400: ATP synthase subunit delta [K02113]
  VC82_1402: ATP synthase gamma chain [K02115]
  VC82_1930: cytochrome C oxidase [K02274; EC 7.1.1.9]
  VC82_1929: cytochrome C oxidase subunit II [K02275; EC 7.1.1.9]
  VC82_1947: Cytochrome c oxidase subunit III [K02276; EC 7.1.1.9]
  VC82_1948: Cytochrome O ubiquinol oxidase, subunit III [K02276; EC 7.1.1.9]
  VC82_1949: membrane protein [K02277; EC 7.1.1.9]
  VC82_236: Glucosamine-6-phosphate deaminase / PIG-L family deacetylase [K02564; EC 3.5.99.6]
  VC82_1360: hypothetical protein [K02847; EC 2.4.99.26]
  VC82_2104: Peptidoglycan glycosyltransferase [K03587; EC 3.4.16.4]
  VC82_348: NADH dehydrogenase [K03885; EC 1.6.5.9]
  VC82_1429: penicillin-binding protein 1A [K05366; EC 2.4.99.28, 3.4.16.4]
  VC82_2281: Peptidoglycan glycosyltransferase [K05366; EC 2.4.99.28, 3.4.16.4]
  VC82_973: Peptidoglycan glycosyltransferase [K05515; EC 3.4.16.4]
  VC82_186: D-alanyl-D-alanine carboxypeptidase/D-alanyl-D-alanine-endopeptidase [K07259; EC 3.4.16.4, 3.4.21.-]
  VC82_102: Putative glycosyl hydrolase (Putative secreted protein) [K08738]
  VC82_1824: bifunctional cbb3-type cytochrome C oxidase subunit I/II [K15862; EC 7.1.1.9]
  VC82_2315: DoxX family protein [K16937; EC 1.8.5.2]
  VC82_1044: ASPIC/UnbV domain protein [K21162]
  VC82_2565: Lipoprotein [K21162]
  VC82_940: hypothetical protein [K21162]
  VC82_1476: Serine peptidase, family S12 [K21469; EC 3.4.16.4]

## Modules complete in this genome
  Lysine biosynthesis, DAP aminotransferase pathway, aspartate => lysine (M00527)
  Valine/isoleucine biosynthesis, pyruvate => valine / 2-oxobutanoate => isoleucine (M00019)
  Tryptophan biosynthesis, chorismate => tryptophan (M00023)
  C10-C20 isoprenoid biosynthesis, bacteria (M00364)
  Histidine biosynthesis, PRPP => histidine (M00026)
  Adenine ribonucleotide biosynthesis, IMP => ADP,ATP (M00049)
  Guanine ribonucleotide biosynthesis, IMP => GDP,GTP (M00050)
  Pyrimidine ribonucleotide biosynthesis, UMP => UDP/UTP,CDP/CTP (M00052)
  Cytochrome c oxidase, cbb3-type (M00156)
  Deoxyribonucleotide biosynthesis, ADP/GDP/CDP/UDP => dATP/dGTP/dCTP/dUTP (M00053)
  beta-Oxidation, acyl-CoA synthesis (M00086)
  CMP-KDO biosynthesis, ribulose-5P => CMP-KDO (M00063)
  C1-unit interconversion, prokaryotes (M00140)
  Histidine degradation, histidine => N-formiminoglutamate => glutamate (M00045)
  Citrate cycle, first carbon oxidation, oxaloacetate => 2-oxoglutarate (M00010)
  Citrate cycle, second carbon oxidation, 2-oxoglutarate => oxaloacetate (M00011)
  Glycolysis, core module involving three-carbon compounds (M00002)
  Gluconeogenesis, oxaloacetate => fructose-6P (M00003)
  Pentose phosphate pathway (Pentose phosphate cycle) (M00004)
  PRPP biosynthesis, ribose-5P => PRPP (M00005)
  Pentose phosphate pathway, oxidative phase, glucose-6P => ribulose-5P (M00006)
  Glycolysis (Embden-Meyerhof pathway), glucose => pyruvate (M00001)
  Pentose phosphate pathway, non-oxidative phase, fructose-6P => ribose-5P (M00007)
  Citrate cycle (TCA cycle, Krebs cycle) (M00009)
  Threonine biosynthesis, aspartate => homoserine => threonine (M00018)
  Coenzyme A biosynthesis, pantothenate => CoA (M00120)
  Heme biosynthesis, plants and bacteria, glutamate => heme (M00121)
  Biotin biosynthesis, pimeloyl-ACP/CoA => biotin (M00123)
  Lycopene biosynthesis, geranylgeranyl-PP => lycopene (M00097)
  Isoleucine biosynthesis, pyruvate => 2-oxobutanoate (M00535)
  Cytochrome c oxidase, prokaryotes (M00155)
  Glycine cleavage system (M00621)
  Isoleucine biosynthesis, threonine => 2-oxobutanoate => isoleucine (M00570)
  Phosphate acetyltransferase-acetate kinase pathway, acetyl-CoA => acetate (M00579)
  Leucine biosynthesis, 2-oxoisovalerate => 2-oxoisocaproate (M00432)
  Fatty acid biosynthesis, initiation (M00082)
  Fatty acid biosynthesis, elongation (M00083)
  CAM (Crassulacean acid metabolism), dark (M00168)
  Phosphatidylethanolamine (PE) biosynthesis, PA => PS => PE (M00093)
  dTDP-L-Rha biosynthesis, Glc-1P => dTDP-L-Rha (M00793)
  Lipoic acid biosynthesis, plants and bacteria, octanoyl-ACP => dihydrolipoyl-E2/H (M00881)
  Proline degradation, proline => glutamate (M00970)
  Proline metabolism (M00972)
  UDP-GlcA/GalA biosynthesis, UDP-Glc => UDP-GlcA => UDP-GalA (M00999)
  UDP-ManNAcA biosynthesis, UDP-GlcNAc => UDP-ManNAcA (M01014)
  Zeaxanthin biosynthesis, lycopene => beta-carotene => zeaxanthin (M01045)
  GDP-Man biosynthesis, Fru-6P => GDP-Man (M01000)

## Related pathways
  Glycolysis / Gluconeogenesis; Citrate cycle (TCA cycle); Pentose phosphate pathway; Pentose and glucuronate interconversions; Fructose and mannose metabolism; Galactose metabolism; Ascorbate and aldarate metabolism; Fatty acid biosynthesis; Fatty acid degradation; Ubiquinone and other terpenoid-quinone biosynthesis; Oxidative phosphorylation; Arginine biosynthesis; Purine metabolism; Pyrimidine metabolism; Alanine, aspartate and glutamate metabolism; Glycine, serine and threonine metabolism; Monobactam biosynthesis; Cysteine and methionine metabolism; Valine, leucine and isoleucine degradation; Valine, leucine and isoleucine biosynthesis; Lysine biosynthesis; Lysine degradation; Arginine and proline metabolism; Histidine metabolism; Tyrosine metabolism; Phenylalanine metabolism; Chlorocyclohexane and chlorobenzene degradation; Benzoate degradation; Fluorobenzoate degradation; Tryptophan metabolism; Phenylalanine, tyrosine and tryptophan biosynthesis; Novobiocin biosynthesis; beta-Alanine metabolism; Taurine and hypotaurine metabolism; Selenocompound metabolism; Cyanoamino acid metabolism; D-Amino acid metabolism; Glutathione metabolism; Starch and sucrose metabolism; Other glycan degradation; Amino sugar and nucleotide sugar metabolism; Streptomycin biosynthesis; Polyketide sugar unit biosynthesis; Acarbose and validamycin biosynthesis; Lipopolysaccharide biosynthesis; O-Antigen nucleotide sugar biosynthesis; Exopolysaccharide biosynthesis; Peptidoglycan biosynthesis; Teichoic acid biosynthesis; Glycerolipid metabolism; Glycerophospholipid metabolism; alpha-Linolenic acid metabolism; Sphingolipid metabolism; Pyruvate metabolism; Toluene degradation; Chloroalkane and chloroalkene degradation; Aminobenzoate degradation; Glyoxylate and dicarboxylate metabolism; Propanoate metabolism; Styrene degradation; Butanoate metabolism; C5-Branched dibasic acid metabolism; One carbon pool by folate; Methane metabolism; Carbon fixation by Calvin cycle; Other carbon fixation pathways; Thiamine metabolism; Riboflavin metabolism; Vitamin B6 metabolism; Nicotinate and nicotinamide metabolism; Pantothenate and CoA biosynthesis; Biotin metabolism; Lipoic acid metabolism; Folate biosynthesis; Porphyrin metabolism; Terpenoid backbone biosynthesis; Carotenoid biosynthesis; Pinene, camphor and geraniol degradation; Nitrogen metabolism; Sulfur metabolism; Degradation of flavonoids; Biosynthesis of various plant secondary metabolites
